One subsystem of AGORA2 Streptococcus agalactiae BSU178, a genome-scale metabolic model of Streptococcus agalactiae BSU178, version 2.01: 5 reactions and 10 genes.

reaction | equation | compartment | EC | gene rule | PMID
S-Alkyl-L-cysteine S-oxide alkyl-sulfenate-lyase | S-Alkyl-L-cysteine S-oxide <-> 2-aminoacrylic acid + Alkyl sulfenate | cytosol | - | SAG0104_RS112305 or WP_000568316.1 | -
thiol-containing-reductant:hydroperoxide oxidoreductase | 2 Aryl thiol + Hydroperoxide <-> H2O + alcohol + Oxidized thiol-containing reductant (R-S-S-R) | cytosol | - | ahpC | -
2-mercaptoethanesulfonate,acetoacetate:NADP+ oxidoreductase | Acetoacetate + Coenzyme M + NADP+ <-> CO2 + NADPH + 2-(2-Oxopropylthio)ethanesulfonate | cytosol | - | WP_000272353.1 | -
Thioredoxin reductase (EC 1.8.1.9) | H+ + NADPH + Oxidized thioredoxin <-> NADP+ + Reduced thioredoxin | cytosol | 1.8.1.9 | SAG0104_RS113255 or SAG0104_RS117335 | -
Thiosulfate thiol sulfurtransferase | 2 Reduced glutathione + thiosulfate(2-) <-> Oxidized glutathione + Hydrogen sulfide + Sulfite | cytosol | - | QOR44_RS05490 or WP_000639608.1 or SAG0104_RS114780 or WP_000173347.1 | -

Subsystem: Sulfur metabolism